Tyrosine metabolism in [Firmicutes] bacterium CAG:313 (metagenomic species pangenome msp_0821)
Subsystem of Gut microbiome atlas model msp_0821, a genome-scale metabolic model of [Firmicutes] bacterium CAG:313 (metagenomic species pangenome msp_0821). It holds 3 reactions.
The model file names no subsystems; reactions are grouped by the subsystem or pathway that their identifiers have in BiGG, VMH, KEGG or MetaCyc, so a group may be only a fragment of its pathway.

1. rxn01203, EC 4.1.2.-
   2,4-Dihydroxyhept-2-enedioate → Pyruvate + 4-Oxobutanoate  (cytosol)

2. 4-Hydroxyphenylacetate:CoA ligase (AMP-forming) (rxn01946), EC 6.2.1.30, 6.2.1.-
   ATP + CoA + H+ + 4-Hydroxyphenylacetate → PPi + AMP + 4-Hydroxyphenylacetyl-CoA  (cytosol)

3. 3,4-Dihydroxyphenylethyleneglycol:NAD+ oxidoreductase (rxn03333), EC 1.1.1.1
   NADH + H+ + 3,4-Dihydroxymandelaldehyde → NAD + 3,4-Dihydroxyphenylethyleneglycol  (cytosol)